benzoyl-CoA biosynthesis in an organism or community that the file does not name
Subsystem of filtered-Reactions.tbl (DriesClose/Validation-PaRMMoSaHN), a genome-scale metabolic model of an organism or community that the file does not name. It holds 38 reactions and 3 genes.

1. Succinyl-CoA:acetyl-CoA C-acyltransferase (rxn00598_c0), EC 2.3.1.9, 2.3.1.16
   CoA + 3-Oxoadipyl-CoA -> Acetyl-CoA + Succinyl-CoA  (cytosol)
   Genes: EGBHEG_13825 or EGBHEG_24725

2. acetyl-CoA:propanoyl-CoA 2-C-acetyltransferase (rxn00676_c0), EC 2.3.1.9, 2.3.1.16
   Acetyl-CoA + Propionyl-CoA <-> CoA + 2-Methylacetoacetyl-CoA  (cytosol)
   Genes: EGBHEG_13825 or EGBHEG_24725

3. butanoyl-CoA:acetyl-CoA C-butanoyltransferase (rxn00874_c0), EC 2.3.1.9, 2.3.1.16
   Acetyl-CoA + Butyryl-CoA <-> CoA + 3-Oxohexanoyl-CoA  (cytosol)
   Genes: EGBHEG_13825 or EGBHEG_24725

4. (S)-Hydroxyhexanoyl-CoA:NAD+ oxidoreductase (rxn03249_c0), EC 1.1.1.35
   NAD + (S)-Hydroxyhexanoyl-CoA <-> H+ + NADH + 3-Oxohexanoyl-CoA  (cytosol)
   Genes: EGBHEG_23535

5. Octanoyl-CoA:acetyl-CoA C-acyltransferase (rxn02680_c0), EC 2.3.1.9, 2.3.1.16
   Acetyl-CoA + Octanoyl-CoA <-> CoA + 3-Oxodecanoyl-CoA  (cytosol)
   Genes: EGBHEG_13825 or EGBHEG_24725

6. (S)-Hydroxydecanoyl-CoA:NAD+ oxidoreductase (rxn03244_c0), EC 1.1.1.35
   NAD + (S)-Hydroxydecanoyl-CoA <-> H+ + NADH + 3-Oxodecanoyl-CoA  (cytosol)
   Genes: EGBHEG_23535

7. myristoyl-CoA:acetylCoA C-myristoyltransferase (rxn02804_c0), EC 2.3.1.9, 2.3.1.16
   Acetyl-CoA + Myristoyl-CoA <-> CoA + 3-Oxopalmitoyl-CoA  (cytosol)
   Genes: EGBHEG_13825 or EGBHEG_24725

8. (S)-3-Hydroxyhexadecanoyl-CoA:NAD+ oxidoreductase (rxn03239_c0), EC 1.1.1.35
   NAD + (S)-3-Hydroxyhexadecanoyl-CoA <-> H+ + NADH + 3-Oxopalmitoyl-CoA  (cytosol)
   Genes: EGBHEG_23535

9. Decanoyl-CoA:acetyl-CoA C-acyltransferase (rxn03243_c0), EC 2.3.1.9, 2.3.1.16
   Acetyl-CoA + Decanoyl-CoA <-> CoA + 3-Oxododecanoyl-CoA  (cytosol)
   Genes: EGBHEG_13825 or EGBHEG_24725

10. (S)-3-Hydroxydodecanoyl-CoA:NAD+ oxidoreductase (rxn03242_c0), EC 1.1.1.35
   NAD + (S)-3-Hydroxydodecanoyl-CoA <-> H+ + NADH + 3-Oxododecanoyl-CoA  (cytosol)
   Genes: EGBHEG_23535

11. Hexanoyl-CoA:acetyl-CoA C-acyltransferase (rxn03248_c0), EC 2.3.1.9, 2.3.1.16
   Acetyl-CoA + Hexanoyl-CoA <-> CoA + 3-Oxooctanoyl-CoA  (cytosol)
   Genes: EGBHEG_13825 or EGBHEG_24725

12. (S)-Hydroxyoctanoyl-CoA:NAD+ oxidoreductase (rxn03246_c0), EC 1.1.1.35
   NAD + (S)-Hydroxyoctanoyl-CoA <-> H+ + NADH + 3-Oxooctanoyl-CoA  (cytosol)
   Genes: EGBHEG_23535

13. rxn03796 (rxn03796_c0), EC 2.3.1.9, 2.3.1.16
   CoA + Benzoyl acetyl-CoA <-> H+ + Acetyl-CoA + Benzoyl-CoA  (cytosol)
   Genes: EGBHEG_13825 or EGBHEG_24725

14. Acyl-CoA:acetyl-CoA C-acyltransferase (rxn05831_c0), EC 2.3.1.9, 2.3.1.16
   Acetyl-CoA + Acyl-CoA <-> CoA + 3-Oxoacyl-CoA  (cytosol)
   Genes: EGBHEG_13825 or EGBHEG_24725

15. (3S)-3-Hydroxyacyl-CoA:NAD+ oxidoreductase (rxn06037_c0), EC 1.1.1.35
   NAD + (S)-3-Hydroxyacyl-CoA <-> H+ + NADH + 3-Oxoacyl-CoA  (cytosol)
   Genes: EGBHEG_23535

16. Lauroyl-CoA:acetyl-CoA C-acyltransferase (rxn06510_c0), EC 2.3.1.9, 2.3.1.16
   Acetyl-CoA + Lauroyl-CoA <-> CoA + 3-Oxotetradecanoyl-CoA  (cytosol)
   Genes: EGBHEG_13825 or EGBHEG_24725

17. (S)-3-Hydroxytetradecanoyl-CoA:NAD+ oxidoreductase (rxn06777_c0), EC 1.1.1.35
   H+ + NADH + 3-Oxotetradecanoyl-CoA -> NAD + (S)-3-Hydroxytetradecanoyl-CoA  (cytosol)
   Genes: EGBHEG_23535

18. rxn07681 (rxn07681_c0), EC 2.3.1.9, 2.3.1.16
   Acetyl-CoA + OPC6-CoA <-> CoA + 3-Oxo-OPC8-CoA  (cytosol)
   Genes: EGBHEG_13825 or EGBHEG_24725

19. rxn07680 (rxn07680_c0), EC 1.1.1.35
   NAD + 3-Hydroxy-OPC8-CoA <-> H+ + NADH + 3-Oxo-OPC8-CoA  (cytosol)
   Genes: EGBHEG_23535

20. rxn07685 (rxn07685_c0), EC 2.3.1.9, 2.3.1.16
   Acetyl-CoA + OPC4-CoA <-> CoA + 3-Oxo-OPC6-CoA  (cytosol)
   Genes: EGBHEG_13825 or EGBHEG_24725

21. rxn07684 (rxn07684_c0), EC 1.1.1.35
   NAD + 3-Hydroxy-OPC6-CoA <-> H+ + NADH + 3-Oxo-OPC6-CoA  (cytosol)
   Genes: EGBHEG_23535

22. rxn07689 (rxn07689_c0), EC 2.3.1.9, 2.3.1.16
   Acetyl-CoA + (+)-7-Isojasmonic acid CoA <-> CoA + 3-Oxo-OPC4-CoA  (cytosol)
   Genes: EGBHEG_13825 or EGBHEG_24725

23. rxn07688 (rxn07688_c0), EC 1.1.1.35
   NAD + 3-Hydroxy-OPC4-CoA <-> H+ + NADH + 3-Oxo-OPC4-CoA  (cytosol)
   Genes: EGBHEG_23535

24. rxn07727 (rxn07727_c0), EC 2.3.1.9, 2.3.1.16
   Acetyl-CoA + (4Z,7Z,10Z,13Z,16Z,19Z)-Docosahexaenoyl-CoA <-> CoA + (6Z,9Z,12Z,15Z,18Z,21Z)-3-Oxotetracosahexa-6,9,12,15,18,21-enoyl-CoA  (cytosol)
   Genes: EGBHEG_13825 or EGBHEG_24725

25. rxn07743 (rxn07743_c0), EC 2.3.1.9, 2.3.1.16
   Acetyl-CoA + (4Z,7Z,10Z,13Z,16Z)-Docosapentaenoyl-CoA <-> CoA + (6Z,9Z,12Z,15Z,18Z)-3-Oxotetracosapenta-6,9,12,15,18-enoyl-CoA  (cytosol)
   Genes: EGBHEG_13825 or EGBHEG_24725

26. 7-methyl-3-oxo-6-octenoyl-CoA:acetyl-CoA C-acyltransferase (rxn07880_c0), EC 2.3.1.9, 2.3.1.16
   CoA + 7-Methyl-3-oxo-6-octenoyl-CoA <-> Acetyl-CoA + 5-Methylhex-4-enoyl-CoA  (cytosol)
   Genes: EGBHEG_13825 or EGBHEG_24725

27. 3-methylcrotonyl-CoA:acetyl-CoA C-acyltransferase (rxn07884_c0), EC 2.3.1.9, 2.3.1.16
   CoA + 5-Methyl-3-oxo-4-hexenoyl-CoA <-> H+ + Acetyl-CoA + Dimethylacryloyl-CoA  (cytosol)
   Genes: EGBHEG_13825 or EGBHEG_24725

28. (S)-3-Hydroxybutanoyl-CoA:NAD+ oxidoreductase (rxn01451_c0), EC 1.1.1.35
   NAD + (S)-3-Hydroxybutyryl-CoA <-> H+ + NADH + Acetoacetyl-CoA  (cytosol)
   Genes: EGBHEG_23535

29. 3alpha,7alpha,24-trihydroxy-5beta-cholestanoyl-CoA:NAD+ oxidoreductase (rxn03287_c0), EC 1.1.1.35
   NAD + 3alpha,7alpha,24-Trihydroxy-5beta-cholestanoyl-CoA <-> H+ + NADH + 3alpha,7alpha-Dihydroxy-5beta-24-oxocholestanoyl-CoA  (cytosol)
   Genes: EGBHEG_23535

30. acetyl-CoA C-acyltransferase, putative / 3-ketoacyl-CoA thiolase, putative (rxn03288_c0), EC 2.3.1.9, 2.3.1.16
   CoA + 3alpha,7alpha-Dihydroxy-5beta-24-oxocholestanoyl-CoA -> Propionyl-CoA + Chenodeoxyglycocholoyl-CoA  (cytosol)
   Genes: EGBHEG_13825 or EGBHEG_24725

31. 3alpha,7alpha,12alpha,24-tetrahydroxy-5beta-cholestanoyl-CoA:NAD+ oxidoreductase (rxn03289_c0), EC 1.1.1.35
   NAD + 3alpha,7alpha,12alpha,24-Tetrahydroxy-5beta-cholestanoyl-CoA <-> H+ + NADH + 3alpha,7alpha,12alpha-Trihydroxy-5beta-24-oxocholestanoyl-CoA  (cytosol)
   Genes: EGBHEG_23535

32. 3alpha,7alpha,12alpha,24-tetrahydroxy-5beta-cholestanoyl-CoA:NAD+ oxidoreductase (rxn15495_c0), EC 1.1.1.35
   NAD + (24R,25R)-3alpha,7alpha,12alpha,24-Tetrahydroxy-5beta-cholestan-26- oyl-CoA <-> H+ + NADH + 3alpha,7alpha,12alpha-Trihydroxy-5beta-24-oxocholestanoyl-CoA  (cytosol)
   Genes: EGBHEG_23535

33. (3S)-3-Hydroxyacyl-CoA:NAD+ oxidoreductase (rxn03860_c0), EC 1.1.1.35
   NAD + (Hydroxymethylphenyl)succinyl-CoA <-> H+ + NADH + Benzoylsuccinyl-CoA  (cytosol)
   Genes: EGBHEG_23535

34. (S)-3-hydroxyacyl-CoA:NAD+ oxidoreductase (rxn04750_c0), EC 1.1.1.35
   H+ + NADH + 3-Oxoadipyl-CoA -> NAD + (3S)-3-Hydroxyadipyl-CoA  (cytosol)
   Genes: EGBHEG_23535

35. 3-hydroxy-5-methylhex-4-enoyl-CoA:NAD+ oxidoreductase (rxn07883_c0), EC 1.1.1.35
   NAD + 3-Hydroxy-5-methylhex-4-enoyl-CoA <-> H+ + NADH + 5-Methyl-3-oxo-4-hexenoyl-CoA  (cytosol)
   Genes: EGBHEG_23535

36. 3-hydroxyacyl-CoA dehydrogenase (3-oxooctadecanoyl-CoA) (rxn08700_c0), EC 1.1.1.35
   NAD + (S)-3-Hydroxyoctadecanoyl-CoA -> H+ + NADH + 3-Oxostearoyl-CoA  (cytosol)
   Genes: EGBHEG_23535

37. 3-ketoacyl-CoA thiolase (rxn08767_c0), EC 2.3.1.9, 2.3.1.16
   CoA + 3-Oxostearoyl-CoA -> H+ + Acetyl-CoA + Palmitoyl-CoA  (cytosol)
   Genes: EGBHEG_13825 or EGBHEG_24725

38. 3-Hydroxy-2-methylpropanoate:NAD+ oxidoreductase (rxn15510_c0), EC 1.1.1.35
   NAD + (2R)-3-hydroxy-2-methylpropanoate <-> H+ + NADH + (2S)-2-methyl-3-oxopropanoate  (cytosol)
   Genes: EGBHEG_23535

Genes: EGBHEG_13825, EGBHEG_24725, EGBHEG_23535